No description (dengxiao01/model_contorl): Sesquiterpenoid and triterpenoid biosynthesis
Organism: Streptomyces coelicolor A3(2)
5 reactions and 3 genes.
The model file names no subsystems; reactions are grouped by the subsystem or pathway that their identifiers have in BiGG, VMH, KEGG or MetaCyc, so a group may be only a fragment of its pathway.

reaction | equation | compartment | EC | gene rule | PMID
mnxr111415 | (2E,6E)-farnesyl diphosphate <-> diphosphate + (+)-epi-isozizaene | generic compartment 1 | 4.2.3.37 | cyc1;SCO5222;SC7E4.19 | -
mnxr112211 | (2E,6E)-farnesyl diphosphate <-> diphosphate + (E)-beta-farnesene | generic compartment 1 | 4.2.3.47 | SCO5223 | -
mnxr150021 | (2E,6E)-farnesyl diphosphate + H2O <-> (1E,4S,5E,7R)-germacra-1(10),5-dien-11-ol + diphosphate | generic compartment 1 | 4.2.3.22 | cyc2;SCO6073;SC9B1.20 | -
mnxr150544 | (1E,4S,5E,7R)-germacra-1(10),5-dien-11-ol + H2O <-> acetone + (-)-geosmin | generic compartment 1 | 4.1.99.16 | cyc2;SCO6073;SC9B1.20 | -
mnxr150023 | (2E,6E)-farnesyl diphosphate <-> diphosphate + (-)-germacrene D | generic compartment 1 | 4.2.3.75 | cyc2;SCO6073;SC9B1.20 | -